# Pentose phosphate pathway - Pseudomonas putida ND6
KEGG pathway ppi00030
Organism: Pseudomonas putida ND6 (Prokaryotes > Bacteria > other Gammaproteobacteria > Pseudomonas)
Projected from a reference pathway through KEGG orthologs, so not all of it need apply to this organism.
Class: Metabolism > Carbohydrate metabolism

The pentose phosphate pathway is a process of glucose turnover that produces NADPH as reducing equivalents and pentoses as essential parts of nucleotides. There are two different phases in the pathway. One is irreversible oxidative phase in which glucose-6P is converted to ribulose-5P by oxidative decarboxylation, and NADPH is generated. The other is reversible non-oxidative phase in which phosphorylated sugars are interconverted to generate xylulose-5P, ribulose-5P, and ribose-5P. Phosphoribosyl pyrophosphate (PRPP) formed from ribose-5P is an activated compound used in the biosynthesis of histidine and purine/pyrimidine nucleotides. This pathway map also shows the Entner-Doudoroff pathway where 6-P-gluconate is dehydrated and then cleaved into pyruvate and glyceraldehyde-3P.

## Pentose phosphate pathway (Pentose phosphate cycle) (module M00004, complete in this genome)
Step 1: beta-D-Glucose 6-phosphate => D-Glucono-1,5-lactone 6-phosphate. beta-D-Glucose 6-phosphate + NADP+ <=> D-Glucono-1,5-lactone 6-phosphate + NADPH + H+ (R02736, EC 1.1.1.363, 1.1.1.49). Catalysed by glucose-6-phosphate 1-dehydrogenase: YSA_04938, YSA_07124, YSA_08703. Alternatively: beta-D-Glucose 6-phosphate + NAD+ <=> D-Glucono-1,5-lactone 6-phosphate + NADH + H+ (R10907, EC 1.1.1.363). Catalysed by glucose-6-phosphate 1-dehydrogenase: YSA_04938, YSA_07124, YSA_08703.
Step 2: D-Glucono-1,5-lactone 6-phosphate => 6-Phospho-D-gluconate. D-Glucono-1,5-lactone 6-phosphate + H2O <=> 6-Phospho-D-gluconate (R02035, EC 3.1.1.31). Catalysed by 6-phosphogluconolactonase: YSA_07125; 6-phosphogluconolactonase: YSA_01743.
Step 3: 6-Phospho-D-gluconate => D-Ribulose 5-phosphate. 6-Phospho-D-gluconate + NADP+ <=> D-Ribulose 5-phosphate + CO2 + NADPH + H+ (R01528, EC 1.1.1.44). Catalysed by 6-phosphogluconate dehydrogenase: YSA_08701. Alternatively: 6-Phospho-D-gluconate + NAD+ <=> D-Ribulose 5-phosphate + CO2 + NADH + H+ (R10221, EC 1.1.1.343). Catalysed by 6-phosphogluconate dehydrogenase: YSA_08701.
Step 4: D-Ribulose 5-phosphate <=> D-Xylulose 5-phosphate (R01529, EC 5.1.3.1). Catalysed by ribulose-phosphate 3-epimerase: YSA_05841.
Step 5: From the product of step 3: D-Ribulose 5-phosphate <=> D-Ribose 5-phosphate. D-Ribose 5-phosphate <=> D-Ribulose 5-phosphate (R01056, EC 5.3.1.6). Catalysed by ribose 5-phosphate isomerase A: YSA_04428.
Step 6: D-Ribose 5-phosphate + D-Xylulose 5-phosphate <=> Sedoheptulose 7-phosphate + D-Glyceraldehyde 3-phosphate. Sedoheptulose 7-phosphate + D-Glyceraldehyde 3-phosphate <=> D-Ribose 5-phosphate + D-Xylulose 5-phosphate (R01641, EC 2.2.1.1). Catalysed by transketolase: YSA_04026, YSA_04973, YSA_04975.
Step 7: Sedoheptulose 7-phosphate + D-Glyceraldehyde 3-phosphate <=> D-Erythrose 4-phosphate + D-Fructose 6-phosphate (R08575, EC 2.2.1.2). Catalysed by transaldolase: YSA_01447.
Step 8: D-Erythrose 4-phosphate + D-Xylulose 5-phosphate <=> D-Fructose 6-phosphate + D-Glyceraldehyde 3-phosphate. D-Fructose 6-phosphate + D-Glyceraldehyde 3-phosphate <=> D-Erythrose 4-phosphate + D-Xylulose 5-phosphate (R01067, EC 2.2.1.1). Catalysed by transketolase: YSA_04026, YSA_04973, YSA_04975.
Step 9: D-Fructose 6-phosphate <=> alpha-D-Glucose 6-phosphate. alpha-D-Glucose 6-phosphate <=> D-Fructose 6-phosphate (R13199, EC 5.3.1.9). Catalysed by glucose-6-phosphate isomerase: YSA_02143, YSA_03363.
Step 10: alpha-D-Glucose 6-phosphate <=> beta-D-Glucose 6-phosphate (R02739, EC 5.3.1.9). Catalysed by glucose-6-phosphate isomerase: YSA_02143, YSA_03363.

## Entner-Doudoroff pathway, glucose-6P => glyceraldehyde-3P + pyruvate (module M00008, complete in this genome)
Step 1: beta-D-Glucose 6-phosphate => D-Glucono-1,5-lactone 6-phosphate. Reaction R02736 (YSA_04938, YSA_07124, YSA_08703), as in step 1 of module M00004.
Step 2: D-Glucono-1,5-lactone 6-phosphate => 6-Phospho-D-gluconate. Reaction R02035 (YSA_07125, YSA_01743), as in step 2 of module M00004.
Step 3: 6-Phospho-D-gluconate => 2-Dehydro-3-deoxy-6-phospho-D-gluconate. 6-Phospho-D-gluconate <=> 2-Dehydro-3-deoxy-6-phospho-D-gluconate + H2O (R02036, EC 4.2.1.12). Catalysed by phosphogluconate dehydratase: YSA_07100.
Step 4: 2-Dehydro-3-deoxy-6-phospho-D-gluconate <=> D-Glyceraldehyde 3-phosphate + Pyruvate (R05605, EC 4.1.2.14). Catalysed by 2-dehydro-3-deoxyphosphogluconate aldolase / (4S)-4-hydroxy-2-oxoglutarate aldolase: YSA_07127.

## Further reactions
- D-Fructose 1,6-bisphosphate <=> D-Glyceraldehyde 3-phosphate. D-Fructose 1,6-bisphosphate <=> Glycerone phosphate + D-Glyceraldehyde 3-phosphate (R01068, EC 4.1.2.13). Catalysed by fructose-bisphosphate aldolase, class II: YSA_04016.
- D-Ribose 5-phosphate <=> 5-Phospho-alpha-D-ribose 1-diphosphate. ATP + D-Ribose 5-phosphate <=> AMP + 5-Phospho-alpha-D-ribose 1-diphosphate (R01049, EC 2.7.6.1). Catalysed by ribose-phosphate pyrophosphokinase: YSA_06514, YSA_09783.
- 6-Phospho-D-gluconate => 6-Phospho-2-dehydro-D-gluconate. 6-Phospho-D-gluconate + NAD+ <=> 6-Phospho-2-dehydro-D-gluconate + NADH + H+ (R02032, EC 1.1.1.43). Catalysed by phosphogluconate 2-dehydrogenase: YSA_11138.
- 6-Phospho-D-gluconate => 6-Phospho-2-dehydro-D-gluconate. 6-Phospho-D-gluconate + NADP+ <=> 6-Phospho-2-dehydro-D-gluconate + NADPH + H+ (R02034, EC 1.1.1.43). Catalysed by phosphogluconate 2-dehydrogenase: YSA_11138.
- D-Xylulose 5-phosphate => D-Glyceraldehyde 3-phosphate. D-Xylulose 5-phosphate + Orthophosphate <=> Acetyl phosphate + D-Glyceraldehyde 3-phosphate + H2O (R01621, EC 4.1.2.9). Catalysed by xylulose-5-phosphate/fructose-6-phosphate phosphoketolase: YSA_10825.
- D-Glyceraldehyde 3-phosphate => 3-Phospho-D-glycerate. D-Glyceraldehyde 3-phosphate + NADP+ + H2O <=> 3-Phospho-D-glycerate + NADPH + H+ (R01058, EC 1.2.1.9). Catalysed by glyceraldehyde-3-phosphate dehydrogenase (NADP+): YSA_11271.
- D-Fructose 1,6-bisphosphate => D-Fructose 6-phosphate. D-Fructose 1,6-bisphosphate + H2O <=> D-Fructose 6-phosphate + Orthophosphate (R00762, EC 3.1.3.11). Catalysed by fructose-1,6-bisphosphatase I: YSA_04183.
- alpha-D-Glucose 6-phosphate <=> beta-D-Fructose 6-phosphate (R02740, EC 5.3.1.9). Catalysed by glucose-6-phosphate isomerase: YSA_02143, YSA_03363.
- D-Gluconic acid => 6-Phospho-D-gluconate. ATP + D-Gluconic acid <=> ADP + 6-Phospho-D-gluconate (R01737, EC 2.7.1.12). Catalysed by gluconokinase: YSA_11224.
- D-Gluconic acid <=> 2-Keto-D-gluconic acid. D-Gluconic acid + NADP+ <=> 2-Keto-D-gluconic acid + NADPH + H+ (R01739, EC 1.1.1.215). Catalysed by glyoxylate/hydroxypyruvate/2-ketogluconate reductase: YSA_03145.
- 2-Keto-D-gluconic acid => 6-Phospho-2-dehydro-D-gluconate. ATP + 2-Keto-D-gluconic acid <=> ADP + 6-Phospho-2-dehydro-D-gluconate (R02658, EC 2.7.1.13). Catalysed by dehydrogluconokinase: YSA_11142.
- D-Gluconic acid => 2-Keto-D-gluconic acid. D-Gluconic acid + FAD <=> 2-Keto-D-gluconic acid + FADH2 (R01741, EC 1.1.99.3). Catalysed by gluconate 2-dehydrogenase alpha chain: YSA_11149; gluconate 2-dehydrogenase gamma chain: YSA_11151; gluconate 2-dehydrogenase (acceptor) , cytochrome c subunit: YSA_09567, YSA_11148.
- D-Glycerate => 2-Phospho-D-glycerate. D-Glycerate + ATP <=> 2-Phospho-D-glycerate + ADP (R08572, EC 2.7.1.165). Catalysed by glycerate 2-kinase: YSA_08235.
- D-Glucose => D-Glucono-1,5-lactone. D-Glucose + Quinone <=> D-Glucono-1,5-lactone + Hydroquinone (R00305, EC 1.1.5.9). Catalysed by glucose dehydrogenase: YSA_02456.
- D-Ribose <=> D-Ribose 5-phosphate. ATP + D-Ribose <=> ADP + D-Ribose 5-phosphate (R01051, EC 2.7.1.15). Catalysed by ribokinase: YSA_00922.
- alpha-D-Ribose 1-phosphate <=> D-Ribose 5-phosphate (R01057, EC 5.4.2.2). Catalysed by phosphoglucomutase: YSA_00178; phosphomannomutase / phosphoglucomutase: YSA_02215, YSA_04816.
- 2-Amino-2-deoxy-D-gluconate => 2-Dehydro-3-deoxy-D-gluconate. 2-Amino-2-deoxy-D-gluconate <=> 2-Dehydro-3-deoxy-D-gluconate + Ammonia (R01544, EC 4.3.1.9). Catalysed by glucosaminate ammonia-lyase: YSA_06637.
- Deoxyribose <=> 2-Deoxy-D-ribose 5-phosphate. 2-Deoxy-D-ribose 5-phosphate + ADP <=> Deoxyribose + ATP (R02750, EC 2.7.1.15). Catalysed by ribokinase: YSA_00922.
- D-Glucose => D-Glucono-1,5-lactone. D-Glucose + Ubiquinone <=> D-Glucono-1,5-lactone + Ubiquinol (R06620, EC 1.1.5.2). Catalysed by quinoprotein glucose dehydrogenase: YSA_02756.
- D-Ribose 1,5-bisphosphate => 5-Phospho-alpha-D-ribose 1-diphosphate. D-Ribose 1,5-bisphosphate + ATP <=> 5-Phospho-alpha-D-ribose 1-diphosphate + ADP (R06836, EC 2.7.4.23). Catalysed by ribose 1,5-bisphosphokinase: YSA_07974.

## Modules complete in this genome
- Pentose phosphate pathway (Pentose phosphate cycle) (M00004)
- PRPP biosynthesis, ribose-5P => PRPP (M00005)
- Pentose phosphate pathway, oxidative phase, glucose-6P => ribulose-5P (M00006)
- Pentose phosphate pathway, non-oxidative phase, fructose-6P => ribose-5P (M00007)
- Entner-Doudoroff pathway, glucose-6P => glyceraldehyde-3P + pyruvate (M00008)
